Pathway: Biosynthesis of secondary metabolites - Vibrio spartinae (part 2 of 3)
KEGG pathway vsr01110
Organism: Vibrio spartinae (Prokaryotes > Bacteria > other Gammaproteobacteria > Vibrio)
The steps and any description are KEGG's general ones. This genome's genes are matched to them by orthology.

Carbapenem-3-carboxylate biosynthesis, pyrroline-5-carboxylate + malonyl-CoA => carbapenem-3-carboxylate (module M00675, complete in this genome)
1. (S)-1-Pyrroline-5-carboxylate + Malonyl-CoA <=> (2S,5S)-trans-Carboxymethylproline. Malonyl-CoA + (S)-1-Pyrroline-5-carboxylate + H2O <=> CoA + (2S,5S)-trans-Carboxymethylproline + CO2 (R10485, EC 2.3.1.226). Catalysed by carboxymethylproline synthase: echA8 (Vspart_02936).
2. (2S,5S)-trans-Carboxymethylproline <=> (3S,5S)-Carbapenam-3-carboxylic acid. ATP + (2S,5S)-trans-Carboxymethylproline <=> AMP + Diphosphate + (3S,5S)-Carbapenam-3-carboxylic acid (R10556, EC 6.3.3.6). Catalysed by carbapenam-3-carboxylate synthase: bls (Vspart_02935).
3. (3S,5S)-Carbapenam-3-carboxylic acid => (5R)-Carbapen-2-em-3-carboxylate. (3S,5S)-Carbapenam-3-carboxylic acid + 2-Oxoglutarate + Oxygen <=> (5R)-Carbapen-2-em-3-carboxylate + Succinate + CO2 + H2O (R10415, EC 1.14.20.3). Catalysed by (5R)-carbapenem-3-carboxylate synthase: Vspart_02937.

Cysteine biosynthesis, serine => cysteine (module M00021, complete in this genome)
1. L-Serine <=> O-Acetyl-L-serine. L-Serine + Acetyl-CoA <=> O-Acetyl-L-serine + CoA (R00586, EC 2.3.1.30). Catalysed by serine O-acetyltransferase: cysE_1 (Vspart_00287), cysE_2 (Vspart_00641).
2. O-Acetyl-L-serine + Hydrogen sulfide <=> L-Cysteine. O-Acetyl-L-serine + Hydrogen sulfide <=> L-Cysteine + Acetate (R00897, EC 2.5.1.47). Catalysed by cysteine synthase: cysK_1 (Vspart_00976), cysK_2 (Vspart_01156).

C5 isoprenoid biosynthesis, non-mevalonate pathway (module M00096, partly present)
1. D-Glyceraldehyde 3-phosphate + Pyruvate <=> 1-Deoxy-D-xylulose 5-phosphate. Pyruvate + D-Glyceraldehyde 3-phosphate <=> 1-Deoxy-D-xylulose 5-phosphate + CO2 (R05636, EC 2.2.1.7). Catalysed by 1-deoxy-D-xylulose-5-phosphate synthase: dxs_4 (Vspart_00924).
2. 1-Deoxy-D-xylulose 5-phosphate <=> 2-C-Methyl-D-erythritol 4-phosphate. 2-C-Methyl-D-erythritol 4-phosphate + NADP+ <=> 1-Deoxy-D-xylulose 5-phosphate + NADPH + H+ (R05688, EC 1.1.1.267). Catalysed by 1-deoxy-D-xylulose-5-phosphate reductoisomerase: dxr (Vspart_02512).
3. 2-C-Methyl-D-erythritol 4-phosphate <=> 4-(Cytidine 5'-diphospho)-2-C-methyl-D-erythritol. 2-C-Methyl-D-erythritol 4-phosphate + CTP <=> 4-(Cytidine 5'-diphospho)-2-C-methyl-D-erythritol + Diphosphate (R05633, EC 2.7.7.60). Catalysed by 2-C-methyl-D-erythritol 4-phosphate cytidylyltransferase: ispD (Vspart_02723).
4. 4-(Cytidine 5'-diphospho)-2-C-methyl-D-erythritol <=> 2-Phospho-4-(cytidine 5'-diphospho)-2-C-methyl-D-erythritol. 4-(Cytidine 5'-diphospho)-2-C-methyl-D-erythritol + ATP <=> 2-Phospho-4-(cytidine 5'-diphospho)-2-C-methyl-D-erythritol + ADP (R05634, EC 2.7.1.148). Catalysed by 4-diphosphocytidyl-2-C-methyl-D-erythritol kinase: ispE (Vspart_02432).
5. 2-Phospho-4-(cytidine 5'-diphospho)-2-C-methyl-D-erythritol <=> 2-C-Methyl-D-erythritol 2,4-cyclodiphosphate. 2-Phospho-4-(cytidine 5'-diphospho)-2-C-methyl-D-erythritol <=> 2-C-Methyl-D-erythritol 2,4-cyclodiphosphate + CMP (R05637, EC 4.6.1.12). Catalysed by 2-C-methyl-D-erythritol 2,4-cyclodiphosphate synthase: ispF (Vspart_02722).
6. 2-C-Methyl-D-erythritol 2,4-cyclodiphosphate <=> 1-Hydroxy-2-methyl-2-butenyl 4-diphosphate. 2-C-Methyl-D-erythritol 2,4-cyclodiphosphate + 2 Reduced ferredoxin <=> 1-Hydroxy-2-methyl-2-butenyl 4-diphosphate + H2O + 2 Oxidized ferredoxin (R08689, EC 1.17.7.1). Catalysed by (E)-4-hydroxy-3-methylbut-2-enyl-diphosphate synthase: ispG (Vspart_00757). Alternatively: 1-Hydroxy-2-methyl-2-butenyl 4-diphosphate + H2O + Oxidized flavodoxin <=> 2-C-Methyl-D-erythritol 2,4-cyclodiphosphate + Reduced flavodoxin (R10859, EC 1.17.7.3). Catalysed by (E)-4-hydroxy-3-methylbut-2-enyl-diphosphate synthase: ispG.
7. 1-Hydroxy-2-methyl-2-butenyl 4-diphosphate <=> Isopentenyl diphosphate. 1-Hydroxy-2-methyl-2-butenyl 4-diphosphate + 2 Reduced ferredoxin + 2 H+ <=> Isopentenyl diphosphate + 2 Oxidized ferredoxin + H2O (R05884, EC 1.17.7.4). Catalysed by 4-hydroxy-3-methylbut-2-en-1-yl diphosphate reductase: ispH (Vspart_00681).
8. Isopentenyl diphosphate <=> Dimethylallyl diphosphate. Reaction R01123. No gene is listed for this step.

Lysine biosynthesis, DAP aminotransferase pathway, aspartate => lysine (module M00527, partly present)
1. L-Aspartate <=> 4-Phospho-L-aspartate. Reaction R00480 (lysC_1, lysC_2, lysC_3, thrA, metL), as in step 1 of module M00018.
2. 4-Phospho-L-aspartate <=> L-Aspartate 4-semialdehyde. Reaction R02291 (asd1, asd2), as in step 2 of module M00018.
3. L-Aspartate 4-semialdehyde <=> (2S,4S)-4-Hydroxy-2,3,4,5-tetrahydrodipicolinate. L-Aspartate 4-semialdehyde + Pyruvate <=> (2S,4S)-4-Hydroxy-2,3,4,5-tetrahydrodipicolinate + H2O (R10147, EC 4.3.3.7). Catalysed by 4-hydroxy-tetrahydrodipicolinate synthase: dapA_1 (Vspart_02262), dapA_2 (Vspart_02414).
4. (2S,4S)-4-Hydroxy-2,3,4,5-tetrahydrodipicolinate <=> 2,3,4,5-Tetrahydrodipicolinate. 2,3,4,5-Tetrahydrodipicolinate + NAD+ + H2O <=> (2S,4S)-4-Hydroxy-2,3,4,5-tetrahydrodipicolinate + NADH + H+ (R04198, EC 1.17.1.8). Catalysed by 4-hydroxy-tetrahydrodipicolinate reductase: dapB (Vspart_02618). Alternatively: 2,3,4,5-Tetrahydrodipicolinate + NADP+ + H2O <=> (2S,4S)-4-Hydroxy-2,3,4,5-tetrahydrodipicolinate + NADPH + H+ (R04199, EC 1.17.1.8). Catalysed by 4-hydroxy-tetrahydrodipicolinate reductase: dapB.
5. 2,3,4,5-Tetrahydrodipicolinate <=> LL-2,6-Diaminoheptanedioate. Reaction R07613. No gene is listed for this step.
6. LL-2,6-Diaminoheptanedioate <=> meso-2,6-Diaminoheptanedioate (R02735, EC 5.1.1.7). Catalysed by diaminopimelate epimerase: dapF (Vspart_03269).
7. meso-2,6-Diaminoheptanedioate <=> L-Lysine. meso-2,6-Diaminoheptanedioate <=> L-Lysine + CO2 (R00451, EC 4.1.1.20). Catalysed by diaminopimelate decarboxylase: btrK (Vspart_02284), lysA (Vspart_03270).

Siroheme biosynthesis, glutamyl-tRNA => siroheme (module M00846, partly present)
1. L-Glutamyl-tRNA(Glu) <=> (S)-4-Amino-5-oxopentanoate. Reaction R04109 (hemA), as in step 2 of module M00121.
2. (S)-4-Amino-5-oxopentanoate <=> 5-Aminolevulinate. Reaction R02272 (hemL), as in step 3 of module M00121.
3. 5-Aminolevulinate <=> Porphobilinogen. Reaction R00036 (hemB), as in step 4 of module M00121.
4. Porphobilinogen <=> Hydroxymethylbilane. Reaction R00084 (hemC), as in step 5 of module M00121.
5. Hydroxymethylbilane <=> Uroporphyrinogen III. Reaction R03165 (hemD), as in step 6 of module M00121.
6. Uroporphyrinogen III <=> Precorrin 2. 2 S-Adenosyl-L-methionine + Uroporphyrinogen III <=> 2 S-Adenosyl-L-homocysteine + Precorrin 2 (R03194, EC 2.1.1.107). Catalysed by uroporphyrin-III C-methyltransferase: cysG_1 (Vspart_00381), sumT (Vspart_04287); uroporphyrin-III C-methyltransferase: hemX (Vspart_03275).
7. Precorrin 2 <=> Sirohydrochlorin. Precorrin 2 + NAD+ <=> Sirohydrochlorin + NADH + H+ (R03947, EC 1.3.1.76). Catalysed by precorrin-2 dehydrogenase: cysG_2 (Vspart_01650).
8. Sirohydrochlorin <=> Siroheme. Reaction R02864. No gene is listed for this step.

Pantothenate biosynthesis, valine/L-aspartate => pantothenate (module M00119, partly present)
1. L-Valine <=> 3-Methyl-2-oxobutanoic acid. Reaction R01214 (ilvE_1, ilvE_2), as in step 5 of module M00019.
2. 3-Methyl-2-oxobutanoic acid <=> 2-Dehydropantoate. 5,10-Methylenetetrahydrofolate + 3-Methyl-2-oxobutanoic acid + H2O <=> Tetrahydrofolate + 2-Dehydropantoate (R01226, EC 2.1.2.11). Catalysed by 3-methyl-2-oxobutanoate hydroxymethyltransferase: panB (Vspart_00583).
3. 2-Dehydropantoate <=> (R)-Pantoate. (R)-Pantoate + NADP+ <=> 2-Dehydropantoate + NADPH + H+ (R02472, EC 1.1.1.169). Catalysed by 2-dehydropantoate 2-reductase: panE (Vspart_02558).
4. New starting compound: L-Aspartate <=> beta-Alanine. L-Aspartate <=> beta-Alanine + CO2 (R00489, EC 4.1.1.11). Catalysed by aspartate 1-decarboxylase: ddc (Vspart_01481).
5. (R)-Pantoate + beta-Alanine <=> Pantothenate. ATP + (R)-Pantoate + beta-Alanine <=> AMP + Diphosphate + Pantothenate (R02473, EC 6.3.2.1). Catalysed by pantoate--beta-alanine ligase: panC (Vspart_00582).

Ornithine-ammonia cycle (module M00978, partly present)
1. Ammonia <=> L-Glutamine. ATP + L-Glutamate + Ammonia <=> ADP + Orthophosphate + L-Glutamine (R00253, EC 6.3.1.2). Catalysed by glutamine synthetase: glnA (Vspart_03178).
2. L-Glutamine <=> Carbamoyl phosphate. 2 ATP + L-Glutamine + HCO3- + H2O <=> 2 ADP + Orthophosphate + L-Glutamate + Carbamoyl phosphate (R00575, EC 6.3.5.5). Catalysed by carbamoyl-phosphate synthase large subunit: carB (Vspart_02616); carbamoyl-phosphate synthase small subunit: carA (Vspart_02617).
3. Carbamoyl phosphate <=> L-Citrulline. Carbamoyl phosphate + L-Ornithine <=> Orthophosphate + L-Citrulline (R01398, EC 2.1.3.3). Catalysed by ornithine carbamoyltransferase: argF (Vspart_00434).
4. L-Citrulline <=> N-(L-Arginino)succinate. ATP + L-Citrulline + L-Aspartate <=> AMP + Diphosphate + N-(L-Arginino)succinate (R01954, EC 6.3.4.5). Catalysed by argininosuccinate synthase: argG (Vspart_00293).
5. N-(L-Arginino)succinate <=> L-Arginine. N-(L-Arginino)succinate <=> Fumarate + L-Arginine (R01086, EC 4.3.2.1). Catalysed by argininosuccinate lyase: argH (Vspart_00294).
6. L-Arginine <=> CO2 + Ammonia. Reaction R13308. No gene is listed for this step.

Trehalose biosynthesis, D-glucose-1P => trehalose (module M00565, partly present)
1. D-Glucose 1-phosphate <=> ADP-glucose. ATP + D-Glucose 1-phosphate <=> Diphosphate + ADP-glucose (R00948, EC 2.7.7.27). Catalysed by glucose-1-phosphate adenylyltransferase: glgC_1 (Vspart_02060), glgC_2 (Vspart_03883).
2. ADP-glucose <=> Amylose. ADP-glucose + Amylose <=> ADP + Amylose (R02421, EC 2.4.1.21). Catalysed by starch synthase: glgA (Vspart_02059).
3. Amylose <=> Starch (R02110, EC 2.4.1.18). Catalysed by 1,4-alpha-glucan branching enzyme: glgB (Vspart_04507).
4. Starch <=> Maltodextrin. Starch + n H2O <=> (n+1) Maltodextrin (R11261, EC 3.2.1.68). Catalysed by isoamylase: glgX (Vspart_03651).
5. Maltodextrin <=> 1-alpha-D-[(1->4)-alpha-D-Glucosyl](n-1)-alpha-D-glucopyranoside. Reaction R01824. No gene is listed for this step.
6. 1-alpha-D-[(1->4)-alpha-D-Glucosyl](n-1)-alpha-D-glucopyranoside <=> alpha,alpha-Trehalose. Reaction R11256. No gene is listed for this step.

C10-C20 isoprenoid biosynthesis, bacteria (module M00364, partly present)
1. Dimethylallyl diphosphate + Isopentenyl diphosphate <=> Geranyl diphosphate. Dimethylallyl diphosphate + Isopentenyl diphosphate <=> Diphosphate + Geranyl diphosphate (R01658, EC 2.5.1.1). Catalysed by farnesyl diphosphate synthase: ispA (Vspart_00925).
2. Geranyl diphosphate + Isopentenyl diphosphate <=> trans,trans-Farnesyl diphosphate. Geranyl diphosphate + Isopentenyl diphosphate <=> Diphosphate + trans,trans-Farnesyl diphosphate (R02003, EC 2.5.1.10). Catalysed by farnesyl diphosphate synthase: ispA.
3. trans,trans-Farnesyl diphosphate + Isopentenyl diphosphate <=> Geranylgeranyl diphosphate. Reaction R02061. No gene is listed for this step.

Further reactions
* 3-Oxo-OPC8-CoA <=> OPC6-CoA. OPC6-CoA + Acetyl-CoA <=> CoA + 3-Oxo-OPC8-CoA (R07891, EC 2.3.1.16). Catalysed by acetyl-CoA acyltransferase: fadI (Vspart_01060), fadA (Vspart_03423).
* 3-Oxo-OPC6-CoA <=> OPC4-CoA. OPC4-CoA + Acetyl-CoA <=> CoA + 3-Oxo-OPC6-CoA (R07895, EC 2.3.1.16). Catalysed by acetyl-CoA acyltransferase: fadI, fadA.
* 3-Oxo-OPC4-CoA <=> (+)-7-Isojasmonic acid CoA. (+)-7-Isojasmonic acid CoA + Acetyl-CoA <=> CoA + 3-Oxo-OPC4-CoA (R07899, EC 2.3.1.16). Catalysed by acetyl-CoA acyltransferase: fadI, fadA.
* Acetyl-CoA <=> Acetoacetyl-CoA. 2 Acetyl-CoA <=> CoA + Acetoacetyl-CoA (R00238, EC 2.3.1.16, 2.3.1.9). Catalysed by acetyl-CoA C-acetyltransferase: thlA (Vspart_03886); acetyl-CoA acyltransferase: fadI, fadA.
* trans-Anhydromevalonate 5-phosphate <=> Isopentenyl phosphate. trans-Anhydromevalonate 5-phosphate <=> Isopentenyl phosphate + CO2 (R12895, EC 4.1.1.126). Catalysed by flavin prenyltransferase: Vspart_00399, pad1.
* 2-Phosphoglycolate <=> Glycolate. 2-Phosphoglycolate + H2O <=> Glycolate + Orthophosphate (R01334, EC 3.1.3.18). Catalysed by phosphoglycolate phosphatase: gph (Vspart_00307), ppaX (Vspart_04310).
* Glyoxylate + L-Glutamate <=> 2-Oxoglutarate + Glycine. Glycine + 2-Oxoglutarate <=> Glyoxylate + L-Glutamate (R00372, EC 2.6.1.44, 2.6.1.-). Catalysed by alanine-glyoxylate transaminase / serine-glyoxylate transaminase / serine-pyruvate transaminase: pucG_1 (Vspart_02987); 2-aminoadipate transaminase: lysN (Vspart_01189).
* Glycine <=> L-Serine. 5,10-Methylenetetrahydrofolate + Glycine + H2O <=> Tetrahydrofolate + L-Serine (R00945, EC 2.1.2.1). Catalysed by glycine hydroxymethyltransferase: glyA (Vspart_00950), glyA2 (Vspart_01908).
* L-Serine + Glyoxylate <=> Hydroxypyruvate + Glycine (R00588, EC 2.6.1.45). Catalysed by alanine-glyoxylate transaminase / serine-glyoxylate transaminase / serine-pyruvate transaminase: pucG_1.
* Hydroxypyruvate <=> D-Glycerate. D-Glycerate + NAD+ <=> Hydroxypyruvate + NADH + H+ (R01388, EC 1.1.1.29). Catalysed by glycerate dehydrogenase: Vspart_00440.
* Glycine <=> Ammonia. Glycine + Tetrahydrofolate + NAD+ <=> 5,10-Methylenetetrahydrofolate + Ammonia + CO2 + NADH + H+ (R01221, EC 1.4.1.27). Catalysed by glycine cleavage system P protein (glycine dehydrogenase): gcvP (Vspart_03814); dihydrolipoyl dehydrogenase: lpdA (Vspart_00561); glycine cleavage system T protein (aminomethyltransferase): gcvT_2 (Vspart_03817); glycine cleavage system H protein: gcvH (Vspart_03815).
* 4-Methoxy-2,2'-bipyrrole-5-carbaldehyde + 2-Undecylpyrrole <=> Undecylprodigiosin. 4-Methoxy-2,2'-bipyrrole-5-carbaldehyde + 2-Undecylpyrrole + ATP <=> Undecylprodigiosin + ADP + Orthophosphate (R11673). Catalysed by prodigiosin/undecylprodigiosin synthetase: pigC.
* D-Fructose 6-phosphate <=> D-Mannose 6-phosphate. D-Mannose 6-phosphate <=> D-Fructose 6-phosphate (R00772, EC 5.3.1.8). Catalysed by mannose-6-phosphate isomerase: manA_4 (Vspart_03146); mannose-1-phosphate guanylyltransferase / mannose-6-phosphate isomerase: manC1 (Vspart_00162).
* D-Mannose 6-phosphate <=> D-Mannose 1-phosphate (R01818, EC 5.4.2.8). Catalysed by phosphomannomutase: algC (Vspart_00163), pgcA (Vspart_04491).
* D-Mannose 1-phosphate <=> GDP-mannose. GTP + D-Mannose 1-phosphate <=> Diphosphate + GDP-mannose (R00885, EC 2.7.7.13). Catalysed by mannose-1-phosphate guanylyltransferase / mannose-6-phosphate isomerase: manC1.
* Anthraniloyl-CoA <=> 2-Methylquinolin-4-ol. Anthraniloyl-CoA + 2 Malonyl-CoA <=> 2-Methylquinolin-4-ol + 3 CO2 + 3 CoA (R12049, EC 2.3.1.-). Catalysed by acyl carrier protein: acpP (Vspart_02225).
* Indoleglycerol phosphate <=> Indole. Indoleglycerol phosphate <=> Indole + D-Glyceraldehyde 3-phosphate (R02340, EC 4.2.1.20). Catalysed by tryptophan synthase alpha chain: trpA; tryptophan synthase beta chain: trpB.
* L-Methionine <=> S-Adenosyl-L-methionine. Orthophosphate + Diphosphate + S-Adenosyl-L-methionine <=> ATP + L-Methionine + H2O (R00177, EC 2.5.1.6). Catalysed by S-adenosylmethionine synthetase: metK (Vspart_02848).
* L-4-Hydroxyphenylglycine + L-Arginine + L-Serine <=> Nocardicin G. 5 ATP + 3 L-4-Hydroxyphenylglycine + L-Arginine + L-Serine + H2O <=> 5 AMP + 5 Diphosphate + Nocardicin G + L-4-Hydroxyphenylglycyl-L-arginine (R10880). Catalysed by MbtH protein: Vspart_01357, Vspart_01406, Vspart_03261.
* Prephenate <=> L-Arogenate. Oxaloacetate + L-Arogenate <=> L-Aspartate + Prephenate (R01731, EC 2.6.1.57). Catalysed by aromatic-amino-acid transaminase: aspC, tyrB.
* Fe-coproporphyrin III <=> Heme. Fe-coproporphyrin III + 2 S-Adenosyl-L-methionine <=> Heme + 2 CO2 + 2 5'-Deoxyadenosine + 2 L-Methionine (R12002, EC 1.3.98.6). Catalysed by AdoMet-dependent heme synthase: Vspart_02486.
* L-Arogenate <=> L-Phenylalanine. L-Arogenate <=> L-Phenylalanine + H2O + CO2 (R00691, EC 4.2.1.51, 4.2.1.91). Catalysed by cyclohexadienyl dehydratase: pheC; prephenate dehydratase: pheA_2; chorismate mutase / prephenate dehydratase: pheA_1.
* L-Glutamate + L-Cysteine => gamma-L-Glutamyl-L-cysteine. ATP + L-Glutamate + L-Cysteine <=> ADP + Orthophosphate + gamma-L-Glutamyl-L-cysteine (R00894, EC 6.3.2.2). Catalysed by glutamate---cysteine ligase: gshA (Vspart_02677).
* trans,trans-Farnesyl diphosphate <=> di-trans,poly-cis-Undecaprenyl diphosphate. trans,trans-Farnesyl diphosphate + 8 Isopentenyl diphosphate <=> di-trans,poly-cis-Undecaprenyl diphosphate + 8 Diphosphate (R06447, EC 2.5.1.31). Catalysed by undecaprenyl diphosphate synthase: ispU (Vspart_02514).
* trans,trans-Farnesyl diphosphate <=> all-trans-Octaprenyl diphosphate. trans,trans-Farnesyl diphosphate + 5 Isopentenyl diphosphate <=> all-trans-Octaprenyl diphosphate + 5 Diphosphate (R09248, EC 2.5.1.90). Catalysed by octaprenyl-diphosphate synthase: ispB (Vspart_02916).
* Acyl-carrier protein + Malonyl-CoA <=> Malonyl-[acyl-carrier protein]. Malonyl-CoA + Acyl-carrier protein <=> CoA + Malonyl-[acyl-carrier protein] (R01626, EC 2.3.1.39). Catalysed by [acyl-carrier-protein] S-malonyltransferase: fabD (Vspart_02227).
* Acetyl-CoA <=> Malonyl-CoA. ATP + Acetyl-CoA + HCO3- <=> ADP + Orthophosphate + Malonyl-CoA (R00742, EC 6.4.1.2). Catalysed by acetyl-CoA carboxylase, biotin carboxylase subunit: accC (Vspart_03135); acetyl-CoA carboxylase carboxyl transferase subunit alpha: accA (Vspart_02502); acetyl-CoA carboxylase carboxyl transferase subunit beta: accD (Vspart_01000); acetyl-CoA carboxylase biotin carboxyl carrier protein: accB_1 (Vspart_03134), accB_2 (Vspart_04482).
* Acetate <=> Acetyl-CoA. ATP + Acetate + CoA <=> AMP + Diphosphate + Acetyl-CoA (R00235, EC 6.2.1.1). Catalysed by acetyl-CoA synthetase: acs_2 (Vspart_03132).
* Propanoyl-CoA + Acetyl-CoA <=> 2-Methylacetoacetyl-CoA. Propanoyl-CoA + Acetyl-CoA <=> CoA + 2-Methylacetoacetyl-CoA (R00927, EC 2.3.1.16). Catalysed by acetyl-CoA acyltransferase: fadI, fadA.
* cis-beta-D-Glucosyl-2-hydroxycinnamate <=> cis-2-Hydroxycinnamate. cis-beta-D-Glucosyl-2-hydroxycinnamate + H2O <=> cis-2-Hydroxycinnamate + D-Glucose (R04998, EC 3.2.1.21). Catalysed by beta-glucosidase: Vspart_04272; beta-glucosidase: bglB_2 (Vspart_03828).
* Acetaldehyde <=> Acetate. Acetaldehyde + NADP+ + H2O <=> Acetate + NADPH + H+ (R00711, EC 1.2.1.-). Catalysed by aldehyde dehydrogenase: aldB (Vspart_04210).
* Malonyl-CoA <=> Dodecanoyl-[acyl-carrier protein]. Malonyl-CoA + Acetyl-CoA <=> Dodecanoyl-[acyl-carrier protein] (R11671). Catalysed by 3-oxoacyl-[acyl-carrier protein] reductase: fabG_1 (Vspart_00323), fabG_3 (Vspart_02226); [acyl-carrier-protein] S-malonyltransferase: fabD.
* Oxaloacetate <=> Phosphoenolpyruvate. ATP + Oxaloacetate <=> ADP + Phosphoenolpyruvate + CO2 (R00341, EC 4.1.1.49). Catalysed by phosphoenolpyruvate carboxykinase (ATP): pckA (Vspart_03172).
* Pyruvate <=> Phosphoenolpyruvate. ATP + Pyruvate + H2O <=> AMP + Phosphoenolpyruvate + Orthophosphate (R00199, EC 2.7.9.2). Catalysed by pyruvate, water dikinase: ppsA_2 (Vspart_02185), ptsI_3 (Vspart_03034).
* Pyruvate <=> Phosphoenolpyruvate. ATP + Pyruvate <=> ADP + Phosphoenolpyruvate (R00200, EC 2.7.1.40). Catalysed by pyruvate kinase: pykA (Vspart_02212), pykF (Vspart_02841).
* Pyruvate <=> Acetyl-CoA. Pyruvate + CoA + NAD+ <=> Acetyl-CoA + CO2 + NADH + H+ (R00209, EC 1.2.1.104). Catalysed by pyruvate dehydrogenase E1 component: aceE (Vspart_00559); dihydrolipoyl dehydrogenase: lpdA; pyruvate dehydrogenase E2 component (dihydrolipoyllysine-residue acetyltransferase): aceF (Vspart_00560).
* 4-Coumarate <=> 4-Hydroxystyrene. 4-Coumarate <=> 4-Hydroxystyrene + CO2 (R02952, EC 4.1.1.102). Catalysed by flavin prenyltransferase: Vspart_00399, pad1.
* Sinapyl alcohol <=> Syringyl lignin (R03919, EC 1.11.1.21). Catalysed by catalase-peroxidase: katG (Vspart_00909).
* L-Tyrosine <=> 3-(4-Hydroxyphenyl)pyruvate. L-Tyrosine + 2-Oxoglutarate <=> 3-(4-Hydroxyphenyl)pyruvate + L-Glutamate (R00734, EC 2.6.1.57, 2.6.1.9). Catalysed by histidinol-phosphate aminotransferase: hisC; aromatic-amino-acid transaminase: aspC, tyrB.
* Coniferyl alcohol <=> Guaiacyl lignin (R02596, EC 1.11.1.21). Catalysed by catalase-peroxidase: katG.
* 4-Coumaryl alcohol <=> p-Hydroxyphenyl lignin (R04007, EC 1.11.1.21). Catalysed by catalase-peroxidase: katG.
* Dimethylallyl diphosphate <=> tRNA containing 6-isopentenyladenosine. Dimethylallyl diphosphate + tRNA adenine <=> Diphosphate + tRNA containing 6-isopentenyladenosine (R01122, EC 2.5.1.75). Catalysed by tRNA dimethylallyltransferase: miaA (Vspart_03075).
* Dimethylallyl diphosphate <=> 1-Hydroxy-2-methyl-2-butenyl 4-diphosphate. Dimethylallyl diphosphate + 2 Oxidized ferredoxin + H2O <=> 1-Hydroxy-2-methyl-2-butenyl 4-diphosphate + 2 Reduced ferredoxin + 2 H+ (R08210, EC 1.17.7.4). Catalysed by 4-hydroxy-3-methylbut-2-en-1-yl diphosphate reductase: ispH.
* Menaquinone <=> Menaquinol. Menaquinone + H+ + NADH <=> Menaquinol + NAD+ (R02964, EC 1.6.5.2). Catalysed by NAD(P)H dehydrogenase (quinone): kefF_1 (Vspart_01567), kefF_2 (Vspart_01852), Vspart_04285; NAD(P)H dehydrogenase (quinone): Vspart_02420; NAD(P)H dehydrogenase (quinone): qorB (Vspart_02147).
* Isochorismate <=> (2S,3S)-2,3-Dihydro-2,3-dihydroxybenzoate. Isochorismate + H2O <=> (2S,3S)-2,3-Dihydro-2,3-dihydroxybenzoate + Pyruvate (R03037, EC 3.3.2.1). Catalysed by bifunctional isochorismate lyase / aryl carrier protein: vibB (Vspart_01413).
* (2S,3S)-2,3-Dihydro-2,3-dihydroxybenzoate <=> 2,3-Dihydroxybenzoate. (2S,3S)-2,3-Dihydro-2,3-dihydroxybenzoate + NAD+ <=> 2,3-Dihydroxybenzoate + NADH + H+ (R01505, EC 1.3.1.28). Catalysed by 2,3-dihydro-2,3-dihydroxybenzoate dehydrogenase: dhbA (Vspart_01416).
* 2,3-Dihydroxybenzoate <=> Enterochelin. 6 ATP + 3 2,3-Dihydroxybenzoate + 3 L-Serine <=> Enterochelin + 6 AMP + 6 Diphosphate (R07644, EC 6.3.2.14). Catalysed by bifunctional isochorismate lyase / aryl carrier protein: vibB; enterobactin synthetase component D / holo-[acyl-carrier protein] synthase: Vspart_03262; 2,3-dihydroxybenzoate---[aryl-carrier protein] ligase: dhbE (Vspart_01414).
* Phylloquinol <=> Phylloquinone. Phylloquinone + NADH + H+ <=> Phylloquinol + NAD+ (R03816, EC 1.6.5.2). Catalysed by NAD(P)H dehydrogenase (quinone): kefF_1, kefF_2, Vspart_04285; NAD(P)H dehydrogenase (quinone): Vspart_02420; NAD(P)H dehydrogenase (quinone): qorB.
* (S)-2-Acetolactate <=> (R)-Acetoin. (S)-2-Acetolactate <=> (R)-Acetoin + CO2 (R02948, EC 4.1.1.5). Catalysed by acetolactate decarboxylase: alsD (Vspart_01020).
* Diacetyl <=> (S)-Acetoin. Diacetyl + NADH + H+ <=> (S)-Acetoin + NAD+ (R09078, EC 1.1.1.304). Catalysed by meso-butanediol dehydrogenase / (S,S)-butanediol dehydrogenase / diacetyl reductase: tsaC1 (Vspart_01018).
* L-Valine <=> 3-Methyl-2-oxobutanoic acid. L-Valine + Pyruvate <=> 3-Methyl-2-oxobutanoic acid + L-Alanine (R01215, EC 2.6.1.66). Catalysed by valine--pyruvate aminotransferase: avtA (Vspart_00011); alanine-synthesizing transaminase: alaA (Vspart_01142).
* L-Histidine <=> Histamine. L-Histidine <=> Histamine + CO2 (R01167, EC 4.1.1.22). Catalysed by histidine decarboxylase: hdc (Vspart_04269).
* 2-Oxoglutarate <=> Succinyl-CoA. 2-Oxoglutarate + CoA + NAD+ <=> Succinyl-CoA + CO2 + NADH + H+ (R08549, EC 1.2.1.105). Catalysed by 2-oxoglutarate dehydrogenase E1 component: sucA (Vspart_02350); dihydrolipoyl dehydrogenase: lpdA; 2-oxoglutarate dehydrogenase E2 component (dihydrolipoamide succinyltransferase): sucB (Vspart_02349).
* L-Glutamate <=> 2-Oxoglutarate. 2 L-Glutamate + NADP+ <=> L-Glutamine + 2-Oxoglutarate + NADPH + H+ (R00114, EC 1.4.1.13). Catalysed by glutamate synthase (NADPH) large chain: gltB_1 (Vspart_02606), gltB_3 (Vspart_02608); glutamate synthase (NADPH) small chain: gltB_2 (Vspart_02607), gltD_1 (Vspart_02609).
* L-Glutamate <=> L-Glutamyl 5-phosphate. ATP + L-Glutamate <=> ADP + L-Glutamyl 5-phosphate (R00239, EC 2.7.2.11). Catalysed by glutamate 5-kinase: proB (Vspart_02532).
* L-Glutamate <=> N-Acetyl-L-glutamate. Acetyl-CoA + L-Glutamate <=> CoA + N-Acetyl-L-glutamate (R00259, EC 2.3.1.1). Catalysed by argininosuccinate lyase / amino-acid N-acetyltransferase: argH; amino-acid N-acetyltransferase: argA (Vspart_02564).
* N-Acetyl-L-glutamate <=> N-Acetyl-L-glutamate 5-phosphate. ATP + N-Acetyl-L-glutamate <=> ADP + N-Acetyl-L-glutamate 5-phosphate (R02649, EC 2.7.2.8). Catalysed by acetylglutamate kinase: argB (Vspart_00292).
* L-Glutamate + L-Aspartate 4-semialdehyde <=> 2-Oxoglutarate + L-2,4-Diaminobutanoate (R06977, EC 2.6.1.76). Catalysed by diaminobutyrate-2-oxoglutarate transaminase: dat_1 (Vspart_01601), ectB (Vspart_04413).
* Uroporphyrinogen I <=> Coproporphyrinogen I. Uroporphyrinogen I <=> Coproporphyrinogen I + 4 CO2 (R04972, EC 4.1.1.37). Catalysed by uroporphyrinogen decarboxylase: hemE.
* Heme <=> Heme O. Heme + H2O + trans,trans-Farnesyl diphosphate <=> Heme O + Diphosphate (R07411, EC 2.5.1.141). Catalysed by heme o synthase: cyoE (Vspart_04510).
* 3-Phospho-D-glycerate <=> 3-Phospho-D-glyceroyl phosphate. ATP + 3-Phospho-D-glycerate <=> ADP + 3-Phospho-D-glyceroyl phosphate (R01512, EC 2.7.2.3). Catalysed by phosphoglycerate kinase: pgk (Vspart_02845).
* 3-Phospho-D-glycerate <=> 3-Phosphonooxypyruvate. 3-Phospho-D-glycerate + NAD+ <=> 3-Phosphonooxypyruvate + NADH + H+ (R01513, EC 1.1.1.95). Catalysed by D-3-phosphoglycerate dehydrogenase / 2-oxoglutarate reductase: serA (Vspart_00492), yoaD_1 (Vspart_03369), yoaD_2 (Vspart_03501).
* L-Serine <=> Pyruvate. L-Serine <=> Pyruvate + Ammonia (R00220, EC 4.3.1.17, 4.3.1.19). Catalysed by L-serine dehydratase: sdaA_1 (Vspart_01833), sdaA_2 (Vspart_01902); threonine dehydratase: ilvA (Vspart_00036).
* L-Serine <=> O-Phospho-L-serine. O-Phospho-L-serine + H2O <=> L-Serine + Orthophosphate (R00582, EC 3.1.3.3). Catalysed by phosphoserine phosphatase: Vspart_01626, serB (Vspart_02582).
* O-Phospho-L-serine <=> 3-Phosphonooxypyruvate. O-Phospho-L-serine + 2-Oxoglutarate <=> 3-Phosphonooxypyruvate + L-Glutamate (R04173, EC 2.6.1.52). Catalysed by phosphoserine aminotransferase: serC (Vspart_01488).
* L-Cystathionine <=> L-Homocysteine. L-Cystathionine + H2O <=> L-Homocysteine + Ammonia + Pyruvate (R01286, EC 4.4.1.13). Catalysed by cysteine-S-conjugate beta-lyase: metC (Vspart_01552), mccB_2 (Vspart_04114).
* L-Homocysteine <=> L-Methionine. 5-Methyltetrahydrofolate + L-Homocysteine <=> Tetrahydrofolate + L-Methionine (R00946, EC 2.1.1.13). Catalysed by 5-methyltetrahydrofolate--homocysteine methyltransferase: metH (Vspart_02993).
* 2-(2'-Methylthio)ethylmalic acid <=> 3-(2'-Methylthio)ethylmalic acid (R08620, EC 4.2.1.170). Catalysed by 3-isopropylmalate/(R)-2-methylmalate dehydratase large subunit: leuC.
* 2-Oxo-5-methylthiopentanoic acid <=> Homomethionine. 2-Oxo-5-methylthiopentanoic acid + L-Amino acid <=> Homomethionine + 2-Oxo acid (R08622, EC 2.6.1.-). Catalysed by branched-chain amino acid aminotransferase: ilvE_1, ilvE_2.
* L-Homocysteine <=> L-Methionine. 5-Methyltetrahydropteroyltri-L-glutamate + L-Homocysteine <=> Tetrahydropteroyltri-L-glutamate + L-Methionine (R04405, EC 2.1.1.14). Catalysed by 5-methyltetrahydropteroyltriglutamate--homocysteine methyltransferase: xecA1 (Vspart_04433).
* D-Glycerate <=> 2-Phospho-D-glycerate. D-Glycerate + ATP <=> 2-Phospho-D-glycerate + ADP (R08572, EC 2.7.1.165). Catalysed by glycerate 2-kinase: garK (Vspart_04124).
* 2-Phospho-D-glycerate <=> Phosphoenolpyruvate. 2-Phospho-D-glycerate <=> Phosphoenolpyruvate + H2O (R00658, EC 4.2.1.11). Catalysed by enolase 1/2/3: eno (Vspart_00523).
* 2-Phospho-D-glycerate <=> 3-Phospho-D-glycerate (R01518, EC 5.4.2.12). Catalysed by 2,3-bisphosphoglycerate-independent phosphoglycerate mutase: gpmI (Vspart_03093).
* Ammonia <=> L-Glutamine. L-Glutamine + H2O <=> L-Glutamate + Ammonia (R00256, EC 3.5.1.2, 6.3.5.5). Catalysed by glutaminase: glsA2 (Vspart_02889); carbamoyl-phosphate synthase large subunit: carB; carbamoyl-phosphate synthase small subunit: carA.
* L-Proline <=> (S)-1-Pyrroline-5-carboxylate. L-Proline + NAD+ <=> (S)-1-Pyrroline-5-carboxylate + NADH + H+ (R01248, EC 1.5.1.2). Catalysed by pyrroline-5-carboxylate reductase: proC (Vspart_02856).
* L-Proline <=> (S)-1-Pyrroline-5-carboxylate. L-Proline + NADP+ <=> (S)-1-Pyrroline-5-carboxylate + NADPH + H+ (R01251, EC 1.5.1.2). Catalysed by pyrroline-5-carboxylate reductase: proC.
* L-Proline <=> (S)-1-Pyrroline-5-carboxylate. L-Proline + Quinone <=> (S)-1-Pyrroline-5-carboxylate + Hydroquinone (R01253, EC 1.5.5.2). Catalysed by RHH-type transcriptional regulator, proline utilization regulon repressor / proline dehydrogenase / delta 1-pyrroline-5-carboxylate dehydrogenase: putA (Vspart_03465).
* L-Proline <=> (S)-1-Pyrroline-5-carboxylate. L-Proline + FAD <=> (S)-1-Pyrroline-5-carboxylate + FADH2 (R10507, EC 1.5.-.-). Catalysed by carbapenem biosynthesis protein, putative proline dehydrogenase: Vspart_02938; carbapenem biosynthesis protein CpmE: Vspart_02939.
* ATP + Glycerol <=> ADP + sn-Glycerol 3-phosphate (R00847, EC 2.7.1.30). Catalysed by glycerol kinase: glpK (Vspart_03552).
